Vitamin B6 metabolism in Streptococcus intermedius JTH08
Subsystem of AGORA 1.03 Streptococcus intermedius JTH08, a genome-scale metabolic model of Streptococcus intermedius JTH08. It holds 5 reactions and 4 genes.

1. 4-Hydroxy-L-threonine synthase, EC 4.2.3, 4.2.3.1
   H2O + O-Phospho-4-hydroxy-L-threonine => 4-Hydroxy-L-threonine + phosphate  (cytosol)
   Genes: g.27005.CDS.530

2. Erythrose 4-phosphate dehydrogenase, EC 1.2.1.72
   D-Erythrose 4-phosphate + H2O + NAD+ <=> 4-Phospho-D-erythronate + 2 H+ + NADH  (cytosol)
   Genes: 591365.3.peg.171

3. Pyridoxamine Kinase, EC 2.7.1.35
   ATP + Pyridoxamine => ADP + H+ + Pyridoxamine 5-phosphate  (cytosol)
   Genes: g.27005.CDS.1666

4. Pyridoxal Kinase, EC 2.7.1.35
   ATP + Pyridoxal => ADP + H+ + Pyridoxal 5-phosphate  (cytosol)
   Genes: 591365.3.peg.1476

5. Pyridoxine Kinase, EC 2.7.1.35
   ATP + Pyridoxine => ADP + H+ + Pyridoxine 5-phosphate  (cytosol)
   Genes: g.27005.CDS.1666

Genes: g.27005.CDS.530, 591365.3.peg.171, g.27005.CDS.1666, 591365.3.peg.1476